Sulfur metabolism in Helicobacter pylori NQ315
Subsystem of AGORA2 Helicobacter pylori NQ315, a genome-scale metabolic model of Helicobacter pylori NQ315, version 2.01. It holds 5 reactions and 7 genes.
Reactions are grouped by the subsystem they have in other AGORA2 strains.

1. S-Alkyl-L-cysteine S-oxide alkyl-sulfenate-lyase
   S-Alkyl-L-cysteine S-oxide <-> 2-aminoacrylic acid + Alkyl sulfenate  (cytoplasm)
   Genes: WP_001242782.1

2. thiol-containing-reductant:hydroperoxide oxidoreductase
   2 Aryl thiol + Hydroperoxide <-> Water + alcohol + Oxidized thiol-containing reductant (R-S-S-R)  (cytoplasm)
   Genes: WP_000412952.1

3. 2-mercaptoethanesulfonate,acetoacetate:NADP+ oxidoreductase
   Acetoacetate + Coenzyme M + Nicotinamide adenine dinucleotide phosphate <-> Carbon dioxide + Nicotinamide adenine dinucleotide phosphate - reduced + 2-(2-Oxopropylthio)ethanesulfonate  (cytoplasm)
   Genes: WP_000564406.1

4. Thioredoxin reductase (EC 1.8.1.9)
   proton + Nicotinamide adenine dinucleotide phosphate - reduced + Oxidized thioredoxin <-> Nicotinamide adenine dinucleotide phosphate + Reduced thioredoxin  (cytoplasm)
   Genes: HPNQ315_RS01345

5. Thiosulfate thiol sulfurtransferase
   2 Reduced glutathione + thiosulfate(2-) <-> Oxidized glutathione + Hydrogen sulfide + Sulfite  (cytoplasm)
   Genes: HPNQ315_RS03965 or WP_001147575.1 or HPNQ315_RS03545